A KEGG organism pathway
Organism: Labrenzia sp. VG12 (Prokaryotes > Bacteria > Alphaproteobacteria > Labrenzia)
Derived from the reference map by orthology, which does not show that the pathway is active here.

## Reaction sequence 1
1) D-Fructose 6-phosphate <=> D-Mannose 6-phosphate. D-Mannose 6-phosphate <=> D-Fructose 6-phosphate (R00772, EC 5.3.1.8). Catalysed by mannose-1-phosphate guanylyltransferase / mannose-6-phosphate isomerase: CHH27_02980.
2) D-Mannose 6-phosphate <=> D-Mannose 1-phosphate (R01818, EC 5.4.2.8). Catalysed by phosphomannomutase / phosphoglucomutase: CHH27_24175.
3) D-Mannose 1-phosphate => GDP-mannose. GTP + D-Mannose 1-phosphate <=> Diphosphate + GDP-mannose (R00885, EC 2.7.7.13). Catalysed by mannose-1-phosphate guanylyltransferase / mannose-6-phosphate isomerase: CHH27_02980.

## Further reactions
- GDP-mannose => GDP-4-dehydro-6-deoxy-D-mannose. GDP-mannose <=> GDP-4-dehydro-6-deoxy-D-mannose + H2O (R00888, EC 4.2.1.47). Catalysed by GDPmannose 4,6-dehydratase: CHH27_02695.
- D-Fructose => D-Fructose 6-phosphate. ATP + D-Fructose <=> ADP + D-Fructose 6-phosphate (R00760, EC 2.7.1.4). Catalysed by fructokinase: CHH27_10560, CHH27_03715.
- D-Fructose 6-phosphate => D-Fructose 1,6-bisphosphate. ATP + D-Fructose 6-phosphate <=> ADP + D-Fructose 1,6-bisphosphate (R00756, EC 2.7.1.11). Catalysed by 6-phosphofructokinase 2: CHH27_05535.
- D-Fructose 1,6-bisphosphate => D-Fructose 6-phosphate. D-Fructose 1,6-bisphosphate + H2O <=> D-Fructose 6-phosphate + Orthophosphate (R00762, EC 3.1.3.11). Catalysed by fructose-1,6-bisphosphatase I: CHH27_10735; fructose-1,6-bisphosphatase II / sedoheptulose-1,7-bisphosphatase: glpX (CHH27_04345).
- D-Fructose 1,6-bisphosphate <=> D-Glyceraldehyde 3-phosphate. D-Fructose 1,6-bisphosphate <=> Glycerone phosphate + D-Glyceraldehyde 3-phosphate (R01068, EC 4.1.2.13). Catalysed by fructose-bisphosphate aldolase, class II: CHH27_13495, CHH27_15985.
- D-Glyceraldehyde 3-phosphate <=> Glycerone phosphate (R01015, EC 5.3.1.1). Catalysed by triosephosphate isomerase (TIM): CHH27_06370.
- D-Fructose 1-phosphate <=> Glycerone phosphate + D-Glyceraldehyde (R02568, EC 4.1.2.13). Catalysed by fructose-bisphosphate aldolase, class II: CHH27_13495, CHH27_15985.
- D-Mannose => D-Mannose 6-phosphate. Protein N(pi)-phospho-L-histidine + D-Mannose <=> Protein histidine + D-Mannose 6-phosphate (R02630, EC 2.7.1.191). Catalysed by mannose PTS system EIIA component: CHH27_22110.
- GDP-mannose => GDP-D-mannuronate. GDP-mannose + H2O + 2 NAD+ <=> GDP-D-mannuronate + 2 NADH + 2 H+ (R00880, EC 1.1.1.132). Catalysed by GDP-mannose 6-dehydrogenase: CHH27_22980.
- GDP-D-mannuronate => (beta-D-Mannuronate)n. GDP-D-mannuronate + (beta-D-Mannuronate)n <=> (beta-D-Mannuronate)n + GDP (R08692, EC 2.4.1.33). Catalysed by mannuronan synthase: CHH27_23025.
- 2,4-Diketo-3-deoxy-L-fuconate => (S)-Lactate. 2,4-Diketo-3-deoxy-L-fuconate + H2O <=> (S)-Lactate + Pyruvate (R10691, EC 3.7.1.26). Catalysed by 2,4-didehydro-3-deoxy-L-rhamnonate hydrolase: CHH27_01520.
- alpha-D-Glucose <=> D-Fructose (R00878, EC 5.3.1.5). Catalysed by xylose isomerase: xylA (CHH27_20795).
- L-Fuculose 1-phosphate => (S)-Lactaldehyde + Glycerone phosphate. L-Fuculose 1-phosphate <=> Glycerone phosphate + (S)-Lactaldehyde (R02262, EC 4.1.2.17). Catalysed by L-fuculose-phosphate aldolase: CHH27_22280.
- L-Fucose => L-Fucono-1,5-lactone. L-Fucose + NAD+ <=> L-Fucono-1,5-lactone + NADH + H+ (R08926, EC 1.1.1.122). Catalysed by D-threo-aldose 1-dehydrogenase: CHH27_01485, CHH27_24295.
- L-Fucono-1,5-lactone => L-Fuconate. L-Fucono-1,5-lactone + H2O <=> L-Fuconate (R10689, EC 3.1.1.120). Catalysed by L-fucono-1,5-lactonase: CHH27_01475, CHH27_24305.
- 2-Dehydro-3-deoxy-L-fuconate => 2,4-Diketo-3-deoxy-L-fuconate. 2-Dehydro-3-deoxy-L-fuconate + NAD+ <=> 2,4-Diketo-3-deoxy-L-fuconate + NADH + H+ (R10690, EC 1.1.1.434). Catalysed by 2-dehydro-3-deoxy-L-fuconate 4-dehydrogenase: CHH27_01500.
- Mannitol <=> D-Fructose. Mannitol + NAD+ <=> D-Fructose + NADH + H+ (R00868, EC 1.1.1.67). Catalysed by mannitol 2-dehydrogenase: CHH27_14335.
- D-Mannitol 1-phosphate <=> Mannitol. D-Mannitol 1-phosphate + H2O <=> Mannitol + Orthophosphate (R02167, EC 3.1.3.22). Catalysed by mannitol-1-/sugar-/sorbitol-6-phosphatase: CHH27_09475.

Name of this pathway: Fructose and mannose metabolism - Labrenzia sp. VG12
KEGG pathway labr00051
Class: Metabolism > Carbohydrate metabolism

## Modules complete in this genome
- GDP-Man biosynthesis, Fru-6P => GDP-Man (M01000)
